LPlantarum (Anna-cell/mimeco): formaldehyde assimilation III (dihydroxyacetone cycle)
Organism: an organism or community that the file does not name
27 reactions and 9 genes.

1. D-Fructose-1,6-bisphosphate 1-phosphohydrolase, EC 3.1.3.11
   H2O + D-fructose-1,6-bisphosphate -> Phosphate + D-fructose-6-phosphate  (cytosol)
   KEGG R00762; MetaNetX MNXR106670

2. D-Fructose 6-phosphate:D-glyceraldehyde-3-phosphate glycolaldehyde transferase, EC 2.2.1.1
   D-fructose-6-phosphate + Glyceraldehyde3-phosphate <-> D-Xylulose5-phosphate + D-Erythrose4-phosphate  (cytosol)
   Genes: WP_013356049.1 or WP_022638291.1
   KEGG R01067; MetaNetX MNXR106812

3. D-Xylulose-5-phosphate:formaldehyde glycolaldehydetransferase, EC 2.2.1.3
   Formaldehyde + D-Xylulose5-phosphate -> Glycerone + Glyceraldehyde3-phosphate  (cytosol)
   Genes: WP_013356049.1 or WP_022638291.1
   KEGG R01440; MetaNetX MNXR106991

4. D-glyceraldehyde-3-phosphate aldose-ketose-isomerase, EC 5.3.1.1
   Glyceraldehyde3-phosphate <-> Glycerone-phosphate  (cytosol)
   Genes: WP_003643975.1
   KEGG R01015; MetaNetX MNXR104918

5. D-fructose-1,6-bisphosphate D-glyceraldehyde-3-phosphate-lyase (glycerone-phosphate-forming), EC 4.1.2.13, 4.1.2.7
   D-fructose-1,6-bisphosphate <-> Glycerone-phosphate + Glyceraldehyde3-phosphate  (cytosol)
   Genes: WP_003641904.1
   KEGG R01068; MetaNetX MNXR99459

6. Sedoheptulose 1,7-bisphosphate D-glyceraldehyde-3-phosphate-lyase, EC 4.1.2.13, 4.1.2.7
   Sedoheptulose 1,7-bisphosphate <-> Glycerone-phosphate + D-Erythrose4-phosphate  (cytosol)
   Genes: WP_003641904.1
   KEGG R01829; MetaNetX MNXR99461

7. D-Fructose 1-phosphate D-glyceraldehyde-3-phosphate-lyase, EC 4.1.2.13, 4.1.2.7
   D-fructose-1-phosphate <-> Glycerone-phosphate + D-Glyceraldehyde  (cytosol)
   Genes: WP_003641904.1
   KEGG R02568; MetaNetX MNXR99460

8. beta-D-fructose-1,6-bisphosphate D-glyceraldehyde-3-phosphate-lyase (glycerone-phosphate-forming), EC 4.1.2.13, 4.1.2.7
   1,6-di-O-phosphonato-beta-D-fructofuranose <-> Glycerone-phosphate + Glyceraldehyde3-phosphate  (cytosol)
   Genes: WP_003641904.1

9. D-Glyceraldehyde-3-phosphate:NAD+ oxidoreductase(phosphorylating), EC 1.2.1.12
   Phosphate + NAD + Glyceraldehyde3-phosphate <-> H+ + NADH + 1,3-Bisphospho-D-glycerate  (cytosol)
   Genes: WP_003643974.1
   KEGG R01061; MetaNetX MNXR100040

10. ATP:3-phospho-D-glycerate 1-phosphotransferase, EC 2.7.2.3
   ATP + 3-Phosphoglycerate <-> ADP + 1,3-Bisphospho-D-glycerate  (cytosol)
   Genes: WP_003641045.1
   KEGG R01512; MetaNetX MNXR102538

11. Sedoheptulose-7-phosphate:D-glyceraldehyde-3-phosphate glycolaldehyde transferase, EC 2.2.1.1
   Glyceraldehyde3-phosphate + Sedoheptulose7-phosphate <-> ribose-5-phosphate + D-Xylulose5-phosphate  (cytosol)
   Genes: WP_013356049.1 or WP_022638291.1
   MetaNetX MNXR107105

12. D-ribose-5-phosphate aldose-ketose-isomerase, EC 5.3.1.6
   ribose-5-phosphate <-> D-Ribulose5-phosphate  (cytosol)
   Genes: WP_003640926.1
   MetaNetX MNXR106809

13. D-Ribulose-5-phosphate 3-epimerase, EC 5.1.3.1
   D-Ribulose5-phosphate <-> D-Xylulose5-phosphate  (cytosol)
   Genes: WP_003640370.1
   KEGG R01529; MetaNetX MNXR104083

14. D-xylulose-5-phosphate:thiamin diphosphate glycolaldehydetransferase, EC 2.2.1.1
   TPP + D-Xylulose5-phosphate <-> Glyceraldehyde3-phosphate + 2-(1,2-Dihydroxyethyl)-TPP  (cytosol)
   Genes: WP_013356049.1 or WP_022638291.1
   KEGG R06861; MetaNetX MNXR110598

15. sedoheptulose-7-phosphate:D-glyceraldehyde-3-phosphate glyceronetransferase, EC 2.2.1.2
   Glyceraldehyde3-phosphate + Sedoheptulose7-phosphate <-> D-fructose-6-phosphate + D-Erythrose4-phosphate  (cytosol)
   Genes: WP_003642901.1
   KEGG R08575; MetaNetX MNXR112107

16. beta-D-Fructose 6-phosphate:D-glyceraldehyde-3-phosphate glycolaldehyde transferase, EC 2.2.1.1
   Glyceraldehyde3-phosphate + 6-O-phosphonato-beta-D-fructofuranose <-> D-Xylulose5-phosphate + D-Erythrose4-phosphate  (cytosol)
   Genes: WP_013356049.1 or WP_022638291.1

17. Sedoheptulose-7-phosphate:D-glyceraldehyde-3-phosphate glycolaldehyde transferase, EC 2.2.1.1
   Glyceraldehyde3-phosphate + Sedoheptulose7-phosphate <-> D-Xylulose5-phosphate + alpha-D-Ribose 5-phosphate  (cytosol)
   Genes: WP_013356049.1 or WP_022638291.1

18. D-ribose-5-phosphate aldose-ketose-isomerase, EC 5.3.1.6
   alpha-D-Ribose 5-phosphate <-> D-Ribulose5-phosphate  (cytosol)
   Genes: WP_003640926.1

19. sedoheptulose-7-phosphate:D-glyceraldehyde-3-phosphate glycolaldehydetransferase, EC 2.2.1.1
   Aminofructose 6-phosphate + alpha-D-Ribose 5-phosphate <-> Sedoheptulose7-phosphate + Iminoerythrose 4-phosphate  (cytosol)
   Genes: WP_013356049.1 or WP_022638291.1

20. sedoheptulose-7-phosphate:D-glyceraldehyde-3-phosphate glycolaldehydetransferase, EC 2.2.1.1
   ribose-5-phosphate + Aminofructose 6-phosphate <-> Sedoheptulose7-phosphate + Iminoerythrose 4-phosphate  (cytosol)
   Genes: WP_013356049.1 or WP_022638291.1
   MetaNetX MNXR110376

21. D-Sedoheptulose-7-phosphate:thiamin diphosphate glycolaldehydetransferase, EC 2.2.1.1
   TPP + Sedoheptulose7-phosphate <-> ribose-5-phosphate + 2-(1,2-Dihydroxyethyl)-TPP  (cytosol)
   Genes: WP_013356049.1 or WP_022638291.1
   MetaNetX MNXR110600

22. alpha,beta-Dihydroxyethyl-TPP:formaldehyde glycolaldehydetransferase, EC 2.2.1.3
   Formaldehyde + 2-(1,2-Dihydroxyethyl)-TPP -> TPP + Glycerone  (cytosol)
   Genes: WP_013356049.1 or WP_022638291.1
   KEGG R06862; MetaNetX MNXR110599

23. D-Sedoheptulose-7-phosphate:thiamin diphosphate glycolaldehydetransferase, EC 2.2.1.1
   TPP + Sedoheptulose7-phosphate <-> 2-(1,2-Dihydroxyethyl)-TPP + alpha-D-Ribose 5-phosphate  (cytosol)
   Genes: WP_013356049.1 or WP_022638291.1

24. ATP:glycerone phosphotransferase, EC 2.7.1.29
   ATP + Glycerone -> H+ + ADP + Glycerone-phosphate  (cytosol)
   KEGG R01011; MetaNetX MNXR97361

25. beta-D-Fructose 1,6-bisphosphate 1-phosphohydrolase, EC 3.1.3.11
   H2O + 1,6-di-O-phosphonato-beta-D-fructofuranose -> Phosphate + 6-O-phosphonato-beta-D-fructofuranose  (cytosol)

26. Fructose-bisphosphatase, EC 3.1.3.11
   H2O + 1,6-di-O-phosphonato-beta-D-fructofuranose -> Phosphate + D-fructose-6-phosphate  (cytosol)

27. Ribulose Phosphate 3 Epimerase, EC 5.1.3.1
   L-ribulose-5-phosphate <-> L-Xylulose 5-phosphate  (cytosol)
   Genes: WP_003640370.1

Genes: WP_003643975.1, WP_003640926.1, WP_003643974.1, WP_013356049.1, WP_022638291.1, WP_003641904.1, WP_003641045.1, WP_003640370.1, WP_003642901.1